One subsystem of iCN718 strain model 470.1765, a genome-scale metabolic model of Acinetobacter baumannii strain 470.1765: 13 reactions and 15 genes.

- CO2 + H2O => H+ + Bicarbonate in the cytosol. HCO3 equilibration reaction (EC 4.2.1.1), encoded by ABAYE0262 or ABAYE2809.
- 2 H+ [cytosol] + Menaquinol 8 [cytosol] + Nitrate [cytosol] => H2O [cytosol] + 2 H+ [extracellular space] + Menaquinone 8 [cytosol] + Nitrite [cytosol]. Nitrate reductase (Menaquinol-8), encoded by ABAYE1546.
- 5 H+ + 3 NADH + Nitrite => 2 H2O + 3 NAD+ + Ammonium in the cytosol. Nitrite Reductase (NADH) (EC 1.7.1.15, 1.7.1.4), encoded by ABAYE1544.
- 5 H+ + 3 NADPH + Nitrite => 2 H2O + 3 NADP+ + Ammonium in the cytosol. Nitrite Reductase (NADPH) (EC 1.7.1.4), encoded by ABAYE1544.
- 2 2-Nitropropane + O2 <=> 2 Acetone + 2 H+ + 2 Nitrite in the cytosol. 2-nitropropane dioxygenase (EC 1.13.11.32, 1.13.12.16), encoded by ABAYE0966 or ABAYE2310.
- L-Aspartate <=> Fumarate + Ammonium in the cytosol. L-aspartase (EC 4.3.1.1), encoded by aspA.
- D-Alanine + FAD + H2O <=> FADH2 + Ammonium + Pyruvate in the cytosol. D-Amino acid dehydrogenase (EC 1.4.99.1), encoded by ABAYE1567 or ABAYE3774.
- Anthranilate + NADH + O2 => Catechol + CO2 + NAD+ + Ammonia in the cytosol. ANDO1, encoded by ABAYE1896 and ABAYE1897.
- Anthranilate + NADPH + O2 => Catechol + CO2 + NADP+ + Ammonia in the cytosol. ANDO2, encoded by ABAYE1896 and ABAYE1897.
- 2-Oxoglutarate + L-Glutamine + H+ + NADPH <=> 2 L-Glutamate + NADP+ in the cytosol. Glutamate synthase (NADPH) (EC 1.4.1.13), encoded by ABAYE0298 and ABAYE0299.
- 2-Oxoglutarate + L-Glutamine + H+ + NADH <=> 2 L-Glutamate + NAD+ in the cytosol. Glutamate synthase  NADH2 (EC 1.4.1.14), encoded by ABAYE0298 and ABAYE0299.
- L-Glutamate + H2O + NAD+ <=> 2-Oxoglutarate + 2 H+ + NADH + Ammonia in the cytosol. Glutamate dehydrogenase (NAD) (EC 1.4.1.2, 1.4.1.3, 1.4.1.4), encoded by ABAYE0351 or ABAYE2764.
- L-Glutamate + H2O + NADP+ <=> 2-Oxoglutarate + H+ + NADPH + Ammonium in the cytosol. Glutamate dehydrogenase (NADP) (EC 1.4.1.13, 1.4.1.3, 1.4.1.4), encoded by ABAYE0351 or ABAYE2764.

Genes: ABAYE0262, ABAYE2809, ABAYE1546, ABAYE1544, aspA, ABAYE0966, ABAYE2310, ABAYE0298, ABAYE0299, ABAYE0351, ABAYE2764, ABAYE1567, ABAYE3774, ABAYE1896, ABAYE1897

Subsystem: Nitrogen metabolism